Cardiolipin Biosynthesis CL(18:0/18:0/22:6(4Z,7Z,10Z,13Z,16Z,19Z)/18:1(11Z)) (SMP0028092, PW028969)

Organism: Homo sapiens
Category: Metabolite Pathway / Metabolic

Description
Cardiolipin (CL) is an important component of the inner mitochondrial membrane where it constitutes about 20% of the total lipid composition. It is essential for the optimal function of numerous enzymes that are involved in mitochondrial energy metabolism. (Wikipedia) Cardiolipin biosynthesis occurs mainly in the mitochondria, but there also exists an alternative synthesis route for CDP-diacylglycerol that takes place in the endoplasmic reticulum. This second route may supplement this pathway. All membrane-localized enzymes are coloured dark green in the image. First, dihydroxyacetone phosphate (or glycerone phosphate) from glycolysis is used by the cytosolic enzyme glycerol-3-phosphate dehydrogenase [NAD(+)] to synthesize sn-glycerol 3-phosphate. Second, the mitochondrial outer membrane enzyme glycerol-3-phosphate acyltransferase esterifies an acyl-group to the sn-1 position of sn-glycerol 3-phosphate to form 1-acyl-sn-glycerol 3-phosphate (lysophosphatidic acid or LPA). Third, the enzyme 1-acyl-sn-glycerol-3-phosphate acyltransferase converts LPA into phosphatidic acid (PA or 1,2-diacyl-sn-glycerol 3-phosphate) by esterifying an acyl-group to the sn-2 position of the glycerol backbone. PA is then transferred to the inner mitochondrial membrane to continue cardiolipin synthesis. Fourth, magnesium-dependent phosphatidate cytidylyltransferase catalyzes the conversion of PA into CDP-diacylglycerol. Fifth, CDP-diacylglycerol--glycerol-3-phosphate 3-phosphatidyltransferase synthesizes phosphatidylglycerophosphate (PGP). Sixth, phosphatidylglycerophosphatase and protein-tyrosine phosphatase dephosphorylates PGP to form phosphatidylglycerol (PG). Last, cardiolipin synthase catalyzes the synthesis of cardiolipin by transferring a phosphatidyl group from a second CDP-diacylglycerol to PG. It requires a divalent metal cation cofactor.

Reactions
1. NADH + Dihydroxyacetone phosphate + Hydrogen Ion => NAD + Glycerol 3-phosphate; catalyst: Glycerol-3-phosphate dehydrogenase [NAD(+)], cytoplasmic (GPD1)
2. Stearoyl-CoA + Glycerol 3-phosphate => Coenzyme A + LPA(18:0/0:0); catalyst: Glycerol-3-phosphate acyltransferase 1, mitochondrial (GPAM)
3. Stearoyl-CoA + LPA(18:0/0:0) => Coenzyme A + PA(18:0/18:0); catalyst: 1-acyl-sn-glycerol-3-phosphate acyltransferase epsilon (AGPAT5)
4. Cytidine triphosphate + PA(18:0/18:0) => Pyrophosphate + CDP-DG(18:0/18:0); catalyst: Phosphatidate cytidylyltransferase 2 (CDS2); EC 2.7.7.41
5. CDP-DG(18:0/18:0) + Glycerol 3-phosphate => Cytidine monophosphate + PGP(18:0/18:0); catalyst: CDP-diacylglycerol--glycerol-3-phosphate 3-phosphatidyltransferase, mitochondrial (PGS1); EC 2.7.8.5
6. Water + PGP(18:0/18:0) => PG(18:0/18:0) + Phosphate; catalyst: Phosphatidylglycerophosphatase and protein-tyrosine phosphatase 1 (PTPMT1)
7. CDP-DG(22:6(4Z,7Z,10Z,13Z,16Z,19Z)/18:1(11Z)) + PG(18:0/18:0) => Cytidine monophosphate + CL(18:0/18:0/22:6(4Z,7Z,10Z,13Z,16Z,19Z)/18:1(11Z)); catalyst: Cardiolipin synthase (CRLS1)

Linked pathways
Glycolysis via Dihydroxyacetone phosphate

Proteins
Phosphatidate cytidylyltransferase 2 (CDS2, O95674); Cardiolipin synthase (CRLS1, Q9UJA2); CDP-diacylglycerol--glycerol-3-phosphate 3-phosphatidyltransferase, mitochondrial (PGS1, Q32NB8); Glycerol-3-phosphate acyltransferase 1, mitochondrial (GPAM, Q9HCL2); Glycerol-3-phosphate dehydrogenase [NAD(+)], cytoplasmic (GPD1, P21695); Phosphatidylglycerophosphatase and protein-tyrosine phosphatase 1 (PTPMT1, Q8WUK0); 1-acyl-sn-glycerol-3-phosphate acyltransferase epsilon (AGPAT5, Q9NUQ2)

Metabolites
CDP-DG(18:0/18:0); CDP-DG(22:6(4Z,7Z,10Z,13Z,16Z,19Z)/18:1(11Z)); CL(18:0/18:0/22:6(4Z,7Z,10Z,13Z,16Z,19Z)/18:1(11Z)); Coenzyme A; Cytidine monophosphate; Cytidine triphosphate; Dihydroxyacetone phosphate; Glycerol 3-phosphate; Hydrogen Ion; LPA(18:0/0:0); NAD; NADH; PA(18:0/18:0); PG(18:0/18:0); PGP(18:0/18:0); Phosphate; Pyrophosphate; Stearoyl-CoA; Water

References
PMID 16678169, PMID 21173190, PMID 22409430, PMID 18238778, PMID 16460752, PMID 24549054, PMID 7772607, PMID 14702039, PMID 17974005